Mada106 (Talon-Jost/SynCom): palmitoleate biosynthesis I (from (5Z)-dodec-5-enoate)
Organism: an organism or community that the file does not name
63 reactions and 13 genes.

1. Dodecanoyl-[acyl-carrier protein]:malonyl-CoA C-acyltransferase(decarboxylating, oxoacyl- and enoyl-reducing) (rxn05324_c0), EC 2.3.1.86
   H+ + NADH + (2E)-Dodecenoyl-[acp] → NAD + Dodecanoyl-ACP  (cytosol)
   Genes: gnl_DSMZ_unitig_0_quiver_consensus_1199479_1197977 or gnl_DSMZ_unitig_0_quiver_consensus_1283001_1281634 or gnl_DSMZ_unitig_0_quiver_consensus_1560203_1558659 or gnl_DSMZ_unitig_0_quiver_consensus_1649968_1649234 or gnl_DSMZ_unitig_0_quiver_consensus_211652_213187 or gnl_DSMZ_unitig_0_quiver_consensus_2405060_2406517 or gnl_DSMZ_unitig_0_quiver_consensus_502242_503696 or gnl_DSMZ_unitig_0_quiver_consensus_905796_904294
   KEGG R04724; MetaNetX MNXR109080

2. dodecanoyl-[acyl-carrier-protein]:malonyl-[acyl-carrier-protein] C-acyltransferase (decarboxylating) (rxn05345_c0), EC 2.3.1.86
   H+ + Dodecanoyl-ACP + Malonyl-acyl-carrierprotein- → CO2 + 3-oxotetradecanoyl-acp + ACP  (cytosol)
   Genes: gnl_DSMZ_unitig_0_quiver_consensus_1199479_1197977 or gnl_DSMZ_unitig_0_quiver_consensus_1283001_1281634 or gnl_DSMZ_unitig_0_quiver_consensus_1560203_1558659 or gnl_DSMZ_unitig_0_quiver_consensus_1896569_1897531 or gnl_DSMZ_unitig_0_quiver_consensus_1897956_1899170 or gnl_DSMZ_unitig_0_quiver_consensus_211652_213187 or gnl_DSMZ_unitig_0_quiver_consensus_2405060_2406517 or gnl_DSMZ_unitig_0_quiver_consensus_502242_503696 or gnl_DSMZ_unitig_0_quiver_consensus_905796_904294
   KEGG R04726; MetaNetX MNXR109082

3. (3R)-3-Hydroxytetradecanoyl-[acyl-carrier-protein]:NADP+ oxidoreductase (rxn05342_c0), EC 2.3.1.86
   NADP + HMA ⇌ H+ + NADPH + 3-oxotetradecanoyl-acp  (cytosol)
   Genes: gnl_DSMZ_unitig_0_quiver_consensus_1199479_1197977 or gnl_DSMZ_unitig_0_quiver_consensus_1283001_1281634 or gnl_DSMZ_unitig_0_quiver_consensus_1560203_1558659 or gnl_DSMZ_unitig_0_quiver_consensus_211652_213187 or gnl_DSMZ_unitig_0_quiver_consensus_2405060_2406517 or gnl_DSMZ_unitig_0_quiver_consensus_497391_496633 or gnl_DSMZ_unitig_0_quiver_consensus_502242_503696 or gnl_DSMZ_unitig_0_quiver_consensus_905796_904294
   KEGG R04566; MetaNetX MNXR94944

4. Dodecanoyl-[acyl-carrier-protein] hydrolase (rxn06556_c0), EC 3.1.2.21
   H2O + Dodecanoyl-ACP → H+ + ACP + ddca  (cytosol)
   Genes: gnl_DSMZ_unitig_0_quiver_consensus_2883612_2885765 or gnl_DSMZ_unitig_0_quiver_consensus_2921462_2923654
   KEGG R04014; MetaNetX MNXR108591

5. (3R)-3-Hydroxybutanoyl-[acyl-carrier-protein] hydro-lyase (rxn05329_c0), EC 4.2.1.59, 4.2.1.58, 4.2.1.60, 4.2.1.61
   (R)-3-Hydroxybutanoyl-[acyl-carrier protein] → H2O + But-2-enoyl-[acyl-carrier protein]  (cytosol)
   KEGG R04428; MetaNetX MNXR94886

6. Butyryl-[acyl-carrier protein]:malonyl-CoA C-acyltransferase(decarboxylating, oxoacyl- and enoyl-reducing) (rxn05322_c0), EC 2.3.1.86
   H+ + NADH + But-2-enoyl-[acyl-carrier protein] → NAD + Butyryl-ACP  (cytosol)
   Genes: gnl_DSMZ_unitig_0_quiver_consensus_1199479_1197977 or gnl_DSMZ_unitig_0_quiver_consensus_1283001_1281634 or gnl_DSMZ_unitig_0_quiver_consensus_1560203_1558659 or gnl_DSMZ_unitig_0_quiver_consensus_1649968_1649234 or gnl_DSMZ_unitig_0_quiver_consensus_211652_213187 or gnl_DSMZ_unitig_0_quiver_consensus_2405060_2406517 or gnl_DSMZ_unitig_0_quiver_consensus_502242_503696 or gnl_DSMZ_unitig_0_quiver_consensus_905796_904294
   KEGG R04429; MetaNetX MNXR108883

7. butyryl-[acyl-carrier protein]:malonyl-[acyl-carrier-protein] C-acyltransferase (decarboxylating) (rxn05346_c0), EC 2.3.1.86
   H+ + Butyryl-ACP + Malonyl-acyl-carrierprotein- → CO2 + 3-Oxohexanoyl-[acp] + ACP  (cytosol)
   Genes: gnl_DSMZ_unitig_0_quiver_consensus_1199479_1197977 or gnl_DSMZ_unitig_0_quiver_consensus_1283001_1281634 or gnl_DSMZ_unitig_0_quiver_consensus_1560203_1558659 or gnl_DSMZ_unitig_0_quiver_consensus_1896569_1897531 or gnl_DSMZ_unitig_0_quiver_consensus_1897956_1899170 or gnl_DSMZ_unitig_0_quiver_consensus_211652_213187 or gnl_DSMZ_unitig_0_quiver_consensus_2405060_2406517 or gnl_DSMZ_unitig_0_quiver_consensus_502242_503696 or gnl_DSMZ_unitig_0_quiver_consensus_905796_904294
   KEGG R04952; MetaNetX MNXR109245

8. (3R)-3-Hydroxyhexanoyl-[acyl-carrier-protein]:NADP+ oxidoreductase (rxn05337_c0), EC 2.3.1.86
   NADP + D-3-Hydroxyhexanoyl-[acp] ⇌ H+ + NADPH + 3-Oxohexanoyl-[acp]  (cytosol)
   Genes: gnl_DSMZ_unitig_0_quiver_consensus_1199479_1197977 or gnl_DSMZ_unitig_0_quiver_consensus_1283001_1281634 or gnl_DSMZ_unitig_0_quiver_consensus_1560203_1558659 or gnl_DSMZ_unitig_0_quiver_consensus_211652_213187 or gnl_DSMZ_unitig_0_quiver_consensus_2405060_2406517 or gnl_DSMZ_unitig_0_quiver_consensus_497391_496633 or gnl_DSMZ_unitig_0_quiver_consensus_502242_503696 or gnl_DSMZ_unitig_0_quiver_consensus_905796_904294
   KEGG R04953; MetaNetX MNXR94952

9. 3-hydroxyacyl-[acyl-carrier-protein] dehydratase (n-C4:0) (rxn07981_c0), EC 4.2.1.59, 4.2.1.58, 4.2.1.60, 4.2.1.61
   (R)-3-Hydroxyacyl-[acyl-carrier protein] ⇌ H2O + But-2-enoyl-[acyl-carrier protein]  (cytosol)

10. (3R)-3-Hydroxybutanoyl-[acyl-carrier-protein] hydro-lyase (rxn05330_c0), EC 2.3.1.86
   D-3-Hydroxyhexanoyl-[acp] ⇌ H2O + (2E)-Hexenoyl-[acp]  (cytosol)
   Genes: gnl_DSMZ_unitig_0_quiver_consensus_1199479_1197977 or gnl_DSMZ_unitig_0_quiver_consensus_1283001_1281634 or gnl_DSMZ_unitig_0_quiver_consensus_1560203_1558659 or gnl_DSMZ_unitig_0_quiver_consensus_211652_213187 or gnl_DSMZ_unitig_0_quiver_consensus_2405060_2406517 or gnl_DSMZ_unitig_0_quiver_consensus_502242_503696 or gnl_DSMZ_unitig_0_quiver_consensus_905796_904294
   KEGG R04954; MetaNetX MNXR94887

11. Hexanoyl-[acyl-carrier protein]:malonyl-CoA C-acyltransferase(decarboxylating, oxoacyl- and enoyl-reducing) (rxn05326_c0), EC 2.3.1.86
   H+ + NADH + (2E)-Hexenoyl-[acp] → NAD + Hexanoyl-ACP  (cytosol)
   Genes: gnl_DSMZ_unitig_0_quiver_consensus_1199479_1197977 or gnl_DSMZ_unitig_0_quiver_consensus_1283001_1281634 or gnl_DSMZ_unitig_0_quiver_consensus_1560203_1558659 or gnl_DSMZ_unitig_0_quiver_consensus_1649968_1649234 or gnl_DSMZ_unitig_0_quiver_consensus_211652_213187 or gnl_DSMZ_unitig_0_quiver_consensus_2405060_2406517 or gnl_DSMZ_unitig_0_quiver_consensus_502242_503696 or gnl_DSMZ_unitig_0_quiver_consensus_905796_904294
   KEGG R04955; MetaNetX MNXR109246

12. hexanoyl-[acyl-carrier protein]:malonyl-[acyl-carrier-protein] C-acyltransferase (decarboxylating) (rxn05350_c0), EC 2.3.1.86
   H+ + Hexanoyl-ACP + Malonyl-acyl-carrierprotein- → CO2 + 3-oxooctanoyl-acp + ACP  (cytosol)
   Genes: gnl_DSMZ_unitig_0_quiver_consensus_1199479_1197977 or gnl_DSMZ_unitig_0_quiver_consensus_1283001_1281634 or gnl_DSMZ_unitig_0_quiver_consensus_1560203_1558659 or gnl_DSMZ_unitig_0_quiver_consensus_1896569_1897531 or gnl_DSMZ_unitig_0_quiver_consensus_1897956_1899170 or gnl_DSMZ_unitig_0_quiver_consensus_211652_213187 or gnl_DSMZ_unitig_0_quiver_consensus_2405060_2406517 or gnl_DSMZ_unitig_0_quiver_consensus_502242_503696 or gnl_DSMZ_unitig_0_quiver_consensus_905796_904294
   KEGG R04957; MetaNetX MNXR109248

13. (3R)-3-Hydroxyoctanoyl-[acyl-carrier-protein]:NADP+ oxidoreductase (rxn05341_c0), EC 2.3.1.86
   NADP + (R)-3-Hydroxyoctanoyl-[acyl-carrier protein] ⇌ H+ + NADPH + 3-oxooctanoyl-acp  (cytosol)
   Genes: gnl_DSMZ_unitig_0_quiver_consensus_1199479_1197977 or gnl_DSMZ_unitig_0_quiver_consensus_1283001_1281634 or gnl_DSMZ_unitig_0_quiver_consensus_1560203_1558659 or gnl_DSMZ_unitig_0_quiver_consensus_211652_213187 or gnl_DSMZ_unitig_0_quiver_consensus_2405060_2406517 or gnl_DSMZ_unitig_0_quiver_consensus_497391_496633 or gnl_DSMZ_unitig_0_quiver_consensus_502242_503696 or gnl_DSMZ_unitig_0_quiver_consensus_905796_904294
   KEGG R04536; MetaNetX MNXR94953

14. (3R)-3-Hydroxypalmitoyl-[acyl-carrier-protein] hydro-lyase (rxn05332_c0), EC 2.3.1.86
   R-3-hydroxypalmitoyl-acyl-carrierprotein- ⇌ H2O + (2E)-Hexadecenoyl-[acp]  (cytosol)
   Genes: gnl_DSMZ_unitig_0_quiver_consensus_1199479_1197977 or gnl_DSMZ_unitig_0_quiver_consensus_1283001_1281634 or gnl_DSMZ_unitig_0_quiver_consensus_1560203_1558659 or gnl_DSMZ_unitig_0_quiver_consensus_211652_213187 or gnl_DSMZ_unitig_0_quiver_consensus_2405060_2406517 or gnl_DSMZ_unitig_0_quiver_consensus_502242_503696 or gnl_DSMZ_unitig_0_quiver_consensus_905796_904294
   KEGG R04544; MetaNetX MNXR94881

15. Hexadecanoyl-[acyl-carrier protein]:malonyl-CoA C-acyltransferase(decarboxylating, oxoacyl- and enoyl-reducing) (rxn05328_c0), EC 2.3.1.86
   H+ + NADH + (2E)-Hexadecenoyl-[acp] → NAD + hexadecanoyl-acp  (cytosol)
   Genes: gnl_DSMZ_unitig_0_quiver_consensus_1199479_1197977 or gnl_DSMZ_unitig_0_quiver_consensus_1283001_1281634 or gnl_DSMZ_unitig_0_quiver_consensus_1560203_1558659 or gnl_DSMZ_unitig_0_quiver_consensus_1649968_1649234 or gnl_DSMZ_unitig_0_quiver_consensus_211652_213187 or gnl_DSMZ_unitig_0_quiver_consensus_2405060_2406517 or gnl_DSMZ_unitig_0_quiver_consensus_502242_503696 or gnl_DSMZ_unitig_0_quiver_consensus_905796_904294
   KEGG R04969; MetaNetX MNXR109258

16. trans hexadecenoyl-[acp] reductase (rxn08392_c0), EC 1.3.1.9
   H+ + NADH + (2E)-Hexadecenoyl-[acp] → NAD + Palmitoyl-ACP  (cytosol)
   Genes: gnl_DSMZ_unitig_0_quiver_consensus_1649968_1649234

17. 3-oxoacyl-[acyl-carrier-protein] synthase (n-C18:0) (rxn08001_c0), EC 2.3.1.179, 2.3.1.41
   H+ + Malonyl-acyl-carrierprotein- + Palmitoyl-ACP → CO2 + ACP + 3-Oxooctadecanoyl-[acyl-carrier protein]  (cytosol)
   Genes: gnl_DSMZ_unitig_0_quiver_consensus_1897956_1899170

18. 3-oxoacyl-[acyl-carrier-protein] reductase (n-C18:0) (rxn07992_c0), EC 1.1.1.100
   H+ + NADPH + 3-Oxooctadecanoyl-[acyl-carrier protein] ⇌ NADP + R-3-Hydroxyoctadecanoyl-acyl-carrierprotein-  (cytosol)
   Genes: gnl_DSMZ_unitig_0_quiver_consensus_497391_496633

19. 3-hydroxyacyl-[acyl-carrier-protein] dehydratase (n-C18:0) (rxn07979_c0), EC 4.2.1.59, 4.2.1.58, 4.2.1.60, 4.2.1.61
   R-3-Hydroxyoctadecanoyl-acyl-carrierprotein- → H2O + trans-octadec-2-enoyl-[acyl-carrier protein]  (cytosol)
   KEGG R07764; MetaNetX MNXR94883

20. (3R)-3-Hydroxybutanoyl-[acyl-carrier-protein] hydro-lyase (rxn05334_c0), EC 2.3.1.86
   (R)-3-Hydroxyoctanoyl-[acyl-carrier protein] → H2O + (2E)-Octenoyl-[acp]  (cytosol)
   Genes: gnl_DSMZ_unitig_0_quiver_consensus_1199479_1197977 or gnl_DSMZ_unitig_0_quiver_consensus_1283001_1281634 or gnl_DSMZ_unitig_0_quiver_consensus_1560203_1558659 or gnl_DSMZ_unitig_0_quiver_consensus_211652_213187 or gnl_DSMZ_unitig_0_quiver_consensus_2405060_2406517 or gnl_DSMZ_unitig_0_quiver_consensus_502242_503696 or gnl_DSMZ_unitig_0_quiver_consensus_905796_904294
   KEGG R04537; MetaNetX MNXR94888

21. Octanoyl-[acyl-carrier protein]:malonyl-CoA C-acyltransferase(decarboxylating, oxoacyl- and enoyl-reducing) (rxn05325_c0), EC 2.3.1.86
   H+ + NADH + (2E)-Octenoyl-[acp] → NAD + Octanoyl-ACP  (cytosol)
   Genes: gnl_DSMZ_unitig_0_quiver_consensus_1199479_1197977 or gnl_DSMZ_unitig_0_quiver_consensus_1283001_1281634 or gnl_DSMZ_unitig_0_quiver_consensus_1560203_1558659 or gnl_DSMZ_unitig_0_quiver_consensus_1649968_1649234 or gnl_DSMZ_unitig_0_quiver_consensus_211652_213187 or gnl_DSMZ_unitig_0_quiver_consensus_2405060_2406517 or gnl_DSMZ_unitig_0_quiver_consensus_502242_503696 or gnl_DSMZ_unitig_0_quiver_consensus_905796_904294
   KEGG R04958; MetaNetX MNXR109249

22. Octanoyl-[acyl-carrier protein]:malonyl-[acyl-carrier-protein] C-acyltransferase (decarboxylating) (rxn05343_c0), EC 2.3.1.86
   H+ + Octanoyl-ACP + Malonyl-acyl-carrierprotein- → CO2 + 3-oxodecanoyl-acp + ACP  (cytosol)
   Genes: gnl_DSMZ_unitig_0_quiver_consensus_1199479_1197977 or gnl_DSMZ_unitig_0_quiver_consensus_1283001_1281634 or gnl_DSMZ_unitig_0_quiver_consensus_1560203_1558659 or gnl_DSMZ_unitig_0_quiver_consensus_1896569_1897531 or gnl_DSMZ_unitig_0_quiver_consensus_1897956_1899170 or gnl_DSMZ_unitig_0_quiver_consensus_211652_213187 or gnl_DSMZ_unitig_0_quiver_consensus_2405060_2406517 or gnl_DSMZ_unitig_0_quiver_consensus_502242_503696 or gnl_DSMZ_unitig_0_quiver_consensus_905796_904294
   KEGG R04960; MetaNetX MNXR109251

23. (3R)-3-Hydroxydecanoyl-[acyl-carrier-protein]:NADP+ oxidoreductase (rxn05338_c0), EC 2.3.1.86
   H+ + NADPH + 3-oxodecanoyl-acp → NADP + (R)-3-Hydroxydecanoyl-[acyl-carrier protein]  (cytosol)
   Genes: gnl_DSMZ_unitig_0_quiver_consensus_1199479_1197977 or gnl_DSMZ_unitig_0_quiver_consensus_1283001_1281634 or gnl_DSMZ_unitig_0_quiver_consensus_1560203_1558659 or gnl_DSMZ_unitig_0_quiver_consensus_211652_213187 or gnl_DSMZ_unitig_0_quiver_consensus_2405060_2406517 or gnl_DSMZ_unitig_0_quiver_consensus_497391_496633 or gnl_DSMZ_unitig_0_quiver_consensus_502242_503696 or gnl_DSMZ_unitig_0_quiver_consensus_905796_904294
   KEGG R04534; MetaNetX MNXR94941

24. (3R)-3-Hydroxybutanoyl-[acyl-carrier-protein] hydro-lyase (rxn05333_c0), EC 2.3.1.86
   (R)-3-Hydroxydecanoyl-[acyl-carrier protein] ⇌ H2O + (2E)-Decenoyl-[acp]  (cytosol)
   Genes: gnl_DSMZ_unitig_0_quiver_consensus_1199479_1197977 or gnl_DSMZ_unitig_0_quiver_consensus_1283001_1281634 or gnl_DSMZ_unitig_0_quiver_consensus_1560203_1558659 or gnl_DSMZ_unitig_0_quiver_consensus_211652_213187 or gnl_DSMZ_unitig_0_quiver_consensus_2405060_2406517 or gnl_DSMZ_unitig_0_quiver_consensus_502242_503696 or gnl_DSMZ_unitig_0_quiver_consensus_905796_904294
   KEGG R04535; MetaNetX MNXR94876

25. Decanoyl-[acyl-carrier protein]:malonyl-CoA C-acyltransferase(decarboxylating, oxoacyl- and enoyl-reducing) (rxn05327_c0), EC 2.3.1.86
   H+ + NADH + (2E)-Decenoyl-[acp] → NAD + Decanoyl-ACP  (cytosol)
   Genes: gnl_DSMZ_unitig_0_quiver_consensus_1199479_1197977 or gnl_DSMZ_unitig_0_quiver_consensus_1283001_1281634 or gnl_DSMZ_unitig_0_quiver_consensus_1560203_1558659 or gnl_DSMZ_unitig_0_quiver_consensus_1649968_1649234 or gnl_DSMZ_unitig_0_quiver_consensus_211652_213187 or gnl_DSMZ_unitig_0_quiver_consensus_2405060_2406517 or gnl_DSMZ_unitig_0_quiver_consensus_502242_503696 or gnl_DSMZ_unitig_0_quiver_consensus_905796_904294
   KEGG R04961; MetaNetX MNXR109252

26. Decanoyl-[acyl-carrier protein]:malonyl-[acyl-carrier-protein] C-acyltransferase (decarboxylating) (rxn05348_c0), EC 2.3.1.86
   H+ + Decanoyl-ACP + Malonyl-acyl-carrierprotein- → CO2 + 3-oxododecanoyl-acp + ACP  (cytosol)
   Genes: gnl_DSMZ_unitig_0_quiver_consensus_1199479_1197977 or gnl_DSMZ_unitig_0_quiver_consensus_1283001_1281634 or gnl_DSMZ_unitig_0_quiver_consensus_1560203_1558659 or gnl_DSMZ_unitig_0_quiver_consensus_1896569_1897531 or gnl_DSMZ_unitig_0_quiver_consensus_1897956_1899170 or gnl_DSMZ_unitig_0_quiver_consensus_211652_213187 or gnl_DSMZ_unitig_0_quiver_consensus_2405060_2406517 or gnl_DSMZ_unitig_0_quiver_consensus_502242_503696 or gnl_DSMZ_unitig_0_quiver_consensus_905796_904294
   KEGG R04963; MetaNetX MNXR109254

27. (3R)-3-Hydroxydodecanoyl-[acyl-carrier-protein]:NADP+ oxidoreductase (rxn05340_c0), EC 2.3.1.86
   NADP + D-3-Hydroxydodecanoyl-[acp] ⇌ H+ + NADPH + 3-oxododecanoyl-acp  (cytosol)
   Genes: gnl_DSMZ_unitig_0_quiver_consensus_1199479_1197977 or gnl_DSMZ_unitig_0_quiver_consensus_1283001_1281634 or gnl_DSMZ_unitig_0_quiver_consensus_1560203_1558659 or gnl_DSMZ_unitig_0_quiver_consensus_211652_213187 or gnl_DSMZ_unitig_0_quiver_consensus_2405060_2406517 or gnl_DSMZ_unitig_0_quiver_consensus_497391_496633 or gnl_DSMZ_unitig_0_quiver_consensus_502242_503696 or gnl_DSMZ_unitig_0_quiver_consensus_905796_904294
   KEGG R04964; MetaNetX MNXR94942

28. fatty-acyl-ACP hydrolase (rxn08433_c0), EC 3.1.2.14
   H2O + Decanoyl-ACP → H+ + ACP + Decanoate  (cytosol)
   KEGG R08158; MetaNetX MNXR111735

29. fatty-acyl-ACP hydrolase (rxn08438_c0), EC 3.1.2.14
   H2O + Octanoyl-ACP → H+ + ACP + octanoate  (cytosol)
   KEGG R08157; MetaNetX MNXR111734

30. (3R)-3-Hydroxypalmitoyl-[acyl-carrier-protein] hydro-lyase (rxn05335_c0), EC 2.3.1.86
   HMA ⇌ H2O + (2E)-Tetradecenoyl-[acp]  (cytosol)
   Genes: gnl_DSMZ_unitig_0_quiver_consensus_1199479_1197977 or gnl_DSMZ_unitig_0_quiver_consensus_1283001_1281634 or gnl_DSMZ_unitig_0_quiver_consensus_1560203_1558659 or gnl_DSMZ_unitig_0_quiver_consensus_211652_213187 or gnl_DSMZ_unitig_0_quiver_consensus_2405060_2406517 or gnl_DSMZ_unitig_0_quiver_consensus_502242_503696 or gnl_DSMZ_unitig_0_quiver_consensus_905796_904294
   KEGG R04568; MetaNetX MNXR94879

31. Tetradecanoyl-[acyl-carrier protein]:malonyl-CoA C-acyltransferase(decarboxylating, oxoacyl- and enoyl-reducing) (rxn05323_c0), EC 2.3.1.86
   H+ + NADH + (2E)-Tetradecenoyl-[acp] → NAD + Myristoyl-ACP  (cytosol)
   Genes: gnl_DSMZ_unitig_0_quiver_consensus_1199479_1197977 or gnl_DSMZ_unitig_0_quiver_consensus_1283001_1281634 or gnl_DSMZ_unitig_0_quiver_consensus_1560203_1558659 or gnl_DSMZ_unitig_0_quiver_consensus_1649968_1649234 or gnl_DSMZ_unitig_0_quiver_consensus_211652_213187 or gnl_DSMZ_unitig_0_quiver_consensus_2405060_2406517 or gnl_DSMZ_unitig_0_quiver_consensus_502242_503696 or gnl_DSMZ_unitig_0_quiver_consensus_905796_904294
   KEGG R04966; MetaNetX MNXR109255

32. Tetradecanoyl-[acyl-carrier protein]:malonyl-[acyl-carrier-protein] C-acyltransferase (decarboxylating) (rxn05344_c0), EC 2.3.1.86
   H+ + Myristoyl-ACP + Malonyl-acyl-carrierprotein- → CO2 + 3-oxohexadecanoyl-acp + ACP  (cytosol)
   Genes: gnl_DSMZ_unitig_0_quiver_consensus_1199479_1197977 or gnl_DSMZ_unitig_0_quiver_consensus_1283001_1281634 or gnl_DSMZ_unitig_0_quiver_consensus_1560203_1558659 or gnl_DSMZ_unitig_0_quiver_consensus_1896569_1897531 or gnl_DSMZ_unitig_0_quiver_consensus_1897956_1899170 or gnl_DSMZ_unitig_0_quiver_consensus_211652_213187 or gnl_DSMZ_unitig_0_quiver_consensus_2405060_2406517 or gnl_DSMZ_unitig_0_quiver_consensus_502242_503696 or gnl_DSMZ_unitig_0_quiver_consensus_905796_904294
   KEGG R04968; MetaNetX MNXR109257

33. (3R)-3-Hydroxypalmitoyl-[acyl-carrier-protein]:NADP+ oxidoreductase (rxn05336_c0), EC 2.3.1.86
   NADP + R-3-hydroxypalmitoyl-acyl-carrierprotein- ⇌ H+ + NADPH + 3-oxohexadecanoyl-acp  (cytosol)
   Genes: gnl_DSMZ_unitig_0_quiver_consensus_1199479_1197977 or gnl_DSMZ_unitig_0_quiver_consensus_1283001_1281634 or gnl_DSMZ_unitig_0_quiver_consensus_1560203_1558659 or gnl_DSMZ_unitig_0_quiver_consensus_211652_213187 or gnl_DSMZ_unitig_0_quiver_consensus_2405060_2406517 or gnl_DSMZ_unitig_0_quiver_consensus_497391_496633 or gnl_DSMZ_unitig_0_quiver_consensus_502242_503696 or gnl_DSMZ_unitig_0_quiver_consensus_905796_904294
   KEGG R04543; MetaNetX MNXR94946

34. fatty-acyl-ACP hydrolase (rxn08434_c0), EC 3.1.2.14
   H2O + Myristoyl-ACP → H+ + ACP + Myristic acid  (cytosol)
   KEGG R08159; MetaNetX MNXR111736

35. (3R)-3-Hydroxybutanoyl-[acyl-carrier protein]:NADP+ oxidoreductase (rxn05339_c0), EC 2.3.1.86
   NADP + (R)-3-Hydroxybutanoyl-[acyl-carrier protein] ⇌ H+ + NADPH + Acetoacetyl-ACP  (cytosol)
   Genes: gnl_DSMZ_unitig_0_quiver_consensus_1199479_1197977 or gnl_DSMZ_unitig_0_quiver_consensus_1283001_1281634 or gnl_DSMZ_unitig_0_quiver_consensus_1560203_1558659 or gnl_DSMZ_unitig_0_quiver_consensus_211652_213187 or gnl_DSMZ_unitig_0_quiver_consensus_2405060_2406517 or gnl_DSMZ_unitig_0_quiver_consensus_497391_496633 or gnl_DSMZ_unitig_0_quiver_consensus_502242_503696 or gnl_DSMZ_unitig_0_quiver_consensus_905796_904294
   KEGG R04533; MetaNetX MNXR94951

36. acyl-[acyl-carrier-protein]:NAD+ oxidoreductase (rxn05994_c0), EC 1.3.1.9
   H+ + NADH + trans-2,3-Dehydroacyl-[acyl-carrier protein] → NAD + Acyl-[acyl-carrier protein]  (cytosol)
   Genes: gnl_DSMZ_unitig_0_quiver_consensus_1649968_1649234
   KEGG R01403; MetaNetX MNXR106970

37. (3R)-3-Hydroxypalmitoyl-[acyl-carrier protein] hydro-lyase (rxn06698_c0), EC 4.2.1.59, 4.2.1.58, 4.2.1.60, 4.2.1.61
   R-3-hydroxypalmitoyl-acyl-carrierprotein- ⇌ H2O + 2-Hexadecenoyl-[acyl-carrier protein]  (cytosol)

38. rxn07579 (rxn07579_c0), EC 1.3.1.9
   H+ + NADH + (2E)-Octadecenoyl-[acp] → NAD + Stearoyl-[acyl-carrier protein]  (cytosol)
   Genes: gnl_DSMZ_unitig_0_quiver_consensus_1649968_1649234
   KEGG R07765; MetaNetX MNXR111353

39. RXN-9548 (rxn34724_c0), EC 3.1.2.14
   H2O + Stearoyl-[acyl-carrier protein] → H+ + ACP + ocdca  (cytosol)

40. 3-oxoacyl-[acyl-carrier-protein] synthase (n-C12:1) (rxn07997_c0), EC 2.3.1.179, 2.3.1.41
   H+ + Malonyl-acyl-carrierprotein- + cis-dec-3-enoyl-[acyl-carrier protein] → CO2 + ACP + 3-oxo-cis-dodec-5-enoyl-[acyl-carrier protein]  (cytosol)
   Genes: gnl_DSMZ_unitig_0_quiver_consensus_1897956_1899170

41. 3-oxoacyl-[acyl-carrier-protein] reductase (n-C12:1) (rxn07987_c0), EC 1.1.1.100
   H+ + NADPH + 3-oxo-cis-dodec-5-enoyl-[acyl-carrier protein] ⇌ NADP + (R)-3-hydroxy-cis-dodec-5-enoyl-[acyl-carrier protein]  (cytosol)
   Genes: gnl_DSMZ_unitig_0_quiver_consensus_497391_496633

42. 3-hydroxyacyl-[acyl-carrier-protein] dehydratase (n-C12:1) (rxn07976_c0), EC 4.2.1.59, 4.2.1.58, 4.2.1.60, 4.2.1.61
   (R)-3-hydroxy-cis-dodec-5-enoyl-[acyl-carrier protein] → H2O + trans-3-cis-5-dodecenoyl-[acyl-carrier protein]  (cytosol)

43. enoyl-[acyl-carrier-protein] reductase (NADH) (n-C12:1) (rxn08386_c0), EC 1.3.1.9
   H+ + NADH + trans-3-cis-5-dodecenoyl-[acyl-carrier protein] ⇌ NAD + cis-dodec-5-enoyl-[acyl-carrier protein]  (cytosol)
   Genes: gnl_DSMZ_unitig_0_quiver_consensus_1649968_1649234

44. 3-oxoacyl-[acyl-carrier-protein] synthase (n-C14:1) (rxn07998_c0), EC 2.3.1.179, 2.3.1.41
   H+ + Malonyl-acyl-carrierprotein- + cis-dodec-5-enoyl-[acyl-carrier protein] → CO2 + ACP + 3-oxo-cis-myristol-7-eoyl-[acyl-carrier protein]  (cytosol)
   Genes: gnl_DSMZ_unitig_0_quiver_consensus_1897956_1899170

45. 3-oxoacyl-[acyl-carrier-protein] reductase (n-C14:1) (rxn07989_c0), EC 1.1.1.100
   H+ + NADPH + 3-oxo-cis-myristol-7-eoyl-[acyl-carrier protein] ⇌ NADP + (R)-3-hydroxy-cis-myristol-7-eoyl-[acyl-carrier protein]  (cytosol)
   Genes: gnl_DSMZ_unitig_0_quiver_consensus_497391_496633

46. 3-hydroxyacyl-[acyl-carrier-protein] dehydratase (n-C14:1) (rxn07977_c0), EC 4.2.1.59, 4.2.1.58, 4.2.1.60, 4.2.1.61
   (R)-3-hydroxy-cis-myristol-7-eoyl-[acyl-carrier protein] → H2O + trans-3-cis-7-myristoleoyl-[acyl-carrier protein]  (cytosol)

47. enoyl-[acyl-carrier-protein] reductase (NADH) (n-C14:1) (rxn08390_c0), EC 1.3.1.9
   H+ + NADH + trans-3-cis-7-myristoleoyl-[acyl-carrier protein] ⇌ NAD + Tetradecenoyl-ACP  (cytosol)
   Genes: gnl_DSMZ_unitig_0_quiver_consensus_1649968_1649234

48. 3-oxoacyl-[acyl-carrier-protein] synthase (n-C16:1) (rxn08000_c0), EC 2.3.1.179, 2.3.1.41
   H+ + Malonyl-acyl-carrierprotein- + Tetradecenoyl-ACP → CO2 + ACP + 3-oxo-cis-palm-9-eoyl-[acyl-carrier protein]  (cytosol)
   Genes: gnl_DSMZ_unitig_0_quiver_consensus_1897956_1899170

49. 3-oxoacyl-[acyl-carrier-protein] reductase (n-C16:1) (rxn07991_c0), EC 1.1.1.100
   H+ + NADPH + 3-oxo-cis-palm-9-eoyl-[acyl-carrier protein] ⇌ NADP + (R)-3-hydroxy-cis-palm-9-eoyl-[acyl-carrier protein]  (cytosol)
   Genes: gnl_DSMZ_unitig_0_quiver_consensus_497391_496633

50. 3-hydroxyacyl-[acyl-carrier-protein] dehydratase (n-C16:1) (rxn07978_c0), EC 4.2.1.59, 4.2.1.58, 4.2.1.60, 4.2.1.61
   (R)-3-hydroxy-cis-palm-9-eoyl-[acyl-carrier protein] → H2O + trans-3-cis-9-palmitoleoyl-[acyl-carrier protein]  (cytosol)

51. enoyl-[acyl-carrier-protein] reductase (NADH) (n-C16:1) (rxn08394_c0), EC 1.3.1.9
   H+ + NADH + trans-3-cis-9-palmitoleoyl-[acyl-carrier protein] ⇌ NAD + Hexadecenoyl-ACP  (cytosol)
   Genes: gnl_DSMZ_unitig_0_quiver_consensus_1649968_1649234

52. 3-oxoacyl-[acyl-carrier-protein] synthase (n-C18:1) (rxn08002_c0), EC 2.3.1.179, 2.3.1.41
   H+ + Malonyl-acyl-carrierprotein- + Hexadecenoyl-ACP → CO2 + ACP + 3-oxo-cis-vacc-11-enoyl-[acyl-carrier protein]  (cytosol)
   Genes: gnl_DSMZ_unitig_0_quiver_consensus_1897956_1899170

53. 3-oxoacyl-[acyl-carrier-protein] reductase (n-C18:1) (rxn07993_c0), EC 1.1.1.100
   H+ + NADPH + 3-oxo-cis-vacc-11-enoyl-[acyl-carrier protein] ⇌ NADP + (R)-3-hydroxy-cis-vacc-11-enoyl-[acyl-carrier protein]  (cytosol)
   Genes: gnl_DSMZ_unitig_0_quiver_consensus_497391_496633

54. 3-hydroxyacyl-[acyl-carrier-protein] dehydratase (n-C18:1) (rxn07980_c0), EC 4.2.1.59, 4.2.1.58, 4.2.1.60, 4.2.1.61
   (R)-3-hydroxy-cis-vacc-11-enoyl-[acyl-carrier protein] → H2O + trans-3-cis-11-vacceoyl-[acyl-carrier protein]  (cytosol)

55. enoyl-[acyl-carrier-protein] reductase (NADH) (n-C18:1) (rxn08398_c0), EC 1.3.1.9
   H+ + NADH + trans-3-cis-11-vacceoyl-[acyl-carrier protein] ⇌ NAD + Octadecenoyl-ACP  (cytosol)
   Genes: gnl_DSMZ_unitig_0_quiver_consensus_1649968_1649234

56. fatty-acyl-ACP hydrolase (rxn09456_c0), EC 3.1.2.14
   H2O + Octadecanoyl-ACP → H+ + ACP + ocdca  (cytosol)

57. b-ketoacyl synthetase (Iso-C14:0) (rxn13667_c0), EC 2.3.1.179, 2.3.1.41
   12 H+ + 8 NADPH + 4 Malonyl-acyl-carrierprotein- + Iso-C6:0 ACP → 4 H2O + 4 CO2 + 8 NADP + 4 ACP + Iso-C14:0 ACP  (cytosol)
   Genes: gnl_DSMZ_unitig_0_quiver_consensus_1897956_1899170

58. b-ketoacyl synthetase (Iso-C15:0) (rxn13668_c0), EC 2.3.1.179, 2.3.1.41
   12 H+ + 8 NADPH + 4 Malonyl-acyl-carrierprotein- + Iso-C7:0 ACP → 4 H2O + 4 CO2 + 8 NADP + 4 ACP + iso-C15:0 ACP  (cytosol)
   Genes: gnl_DSMZ_unitig_0_quiver_consensus_1897956_1899170

59. b-ketoacyl synthetase (C15:0) (rxn13669_c0), EC 2.3.1.179, 2.3.1.41
   15 H+ + 10 NADPH + 5 Malonyl-acyl-carrierprotein- + Fatty Acid (n-C5:0 ACP) → 5 H2O + 5 CO2 + 10 NADP + 5 ACP + pentadecanoyl-ACP (n-C15:0ACP)  (cytosol)
   Genes: gnl_DSMZ_unitig_0_quiver_consensus_1897956_1899170

60. b-ketoacyl synthetase (Iso-C16:0) (rxn13671_c0), EC 2.3.1.179, 2.3.1.41
   15 H+ + 10 NADPH + 5 Malonyl-acyl-carrierprotein- + Iso-C6:0 ACP → 5 H2O + 5 CO2 + 10 NADP + 5 ACP + Iso-C16:0 ACP  (cytosol)
   Genes: gnl_DSMZ_unitig_0_quiver_consensus_1897956_1899170

61. b-ketoacyl synthetase (C17:0) (rxn13673_c0), EC 2.3.1.179, 2.3.1.41
   18 H+ + 12 NADPH + 6 Malonyl-acyl-carrierprotein- + Fatty Acid (n-C5:0 ACP) → 6 H2O + 6 CO2 + 12 NADP + 6 ACP + heptadecanoyl-ACP (n-C17:0ACP)  (cytosol)
   Genes: gnl_DSMZ_unitig_0_quiver_consensus_1897956_1899170

62. MALONYL-ACPDECARBOX-RXN (rxn27984_c0), EC 2.3.1.179, 2.3.1.41
   H+ + Malonyl-acyl-carrierprotein- → CO2 + Acetyl-ACP  (cytosol)
   Genes: gnl_DSMZ_unitig_0_quiver_consensus_1897956_1899170

63. Acyl-[acyl-carrier-protein]:malonyl-[acyl-carrier-protein] C-acyltransferase (decarboxylating) (rxn05347_c0), EC 2.3.1.86
   H+ + Malonyl-acyl-carrierprotein- + Acetyl-ACP → CO2 + Acetoacetyl-ACP + ACP  (cytosol)
   Genes: gnl_DSMZ_unitig_0_quiver_consensus_1199479_1197977 or gnl_DSMZ_unitig_0_quiver_consensus_1283001_1281634 or gnl_DSMZ_unitig_0_quiver_consensus_1560203_1558659 or gnl_DSMZ_unitig_0_quiver_consensus_1896569_1897531 or gnl_DSMZ_unitig_0_quiver_consensus_1897956_1899170 or gnl_DSMZ_unitig_0_quiver_consensus_211652_213187 or gnl_DSMZ_unitig_0_quiver_consensus_2405060_2406517 or gnl_DSMZ_unitig_0_quiver_consensus_502242_503696 or gnl_DSMZ_unitig_0_quiver_consensus_905796_904294
   KEGG R04355; MetaNetX MNXR100912

Genes: gnl_DSMZ_unitig_0_quiver_consensus_1199479_1197977, gnl_DSMZ_unitig_0_quiver_consensus_1283001_1281634, gnl_DSMZ_unitig_0_quiver_consensus_1560203_1558659, gnl_DSMZ_unitig_0_quiver_consensus_1649968_1649234, gnl_DSMZ_unitig_0_quiver_consensus_211652_213187, gnl_DSMZ_unitig_0_quiver_consensus_2405060_2406517, gnl_DSMZ_unitig_0_quiver_consensus_502242_503696, gnl_DSMZ_unitig_0_quiver_consensus_905796_904294, gnl_DSMZ_unitig_0_quiver_consensus_497391_496633, gnl_DSMZ_unitig_0_quiver_consensus_1896569_1897531, gnl_DSMZ_unitig_0_quiver_consensus_1897956_1899170, gnl_DSMZ_unitig_0_quiver_consensus_2883612_2885765, gnl_DSMZ_unitig_0_quiver_consensus_2921462_2923654